Organism: Homo sapiens
Category: Metabolite Pathway / Metabolic

Summary
A triglyceride (TG, triacylglycerol, TAG, or triacylglyceride) is an ester derived from glycerol and three fatty acids. Triglycerides are the main constituents of body fat in humans and other animals, as well as vegetable fat. They are also present in the blood to enable the bidirectional transference of adipose fat and blood glucose from the liver, and are a major component of human skin oils. (Wikipedia) De novo biosynthesis of triglycerides is also known as the phosphatidic acid pathway, and it is mainly associated with the liver and adipose tissue. All membrane-localized enzymes are coloured dark green in the image. First, dihydroxyacetone phosphate (or glycerone phosphate) from glycolysis is used by the cytosolic enzyme glycerol-3-phosphate dehydrogenase [NAD(+)] to synthesize sn-glycerol 3-phosphate. Second, the mitochondrial outer membrane enzyme glycerol-3-phosphate acyltransferase esterifies an acyl-group to the sn-1 position of sn-glycerol 3-phosphate to form 1-acyl-sn-glycerol 3-phosphate (lysophosphatidic acid or LPA). The next three steps are localized to the endoplasmic reticulum membrane. The enzyme 1-acyl-sn-glycerol-3-phosphate acyltransferase converts LPA into phosphatidic acid (1,2-diacyl-sn-glycerol 3-phosphate) by esterifying an acyl-group to the sn-2 position of the glycerol backbone. Next, magnesium-dependent phosphatidate phosphatase catalyzes the conversion of phosphatidic acid into diacylglycerol. Last, the enzyme diacylglycerol O-acyltransferase synthesizes triacylglycerol from diacylglycerol and a fatty acyl-CoA.

Reactions
1. NADH + Dihydroxyacetone phosphate + Hydrogen Ion => NAD + Glycerol 3-phosphate; enzyme: Glycerol-3-phosphate dehydrogenase [NAD(+)], cytoplasmic (GPD1)
2. Eicosanoyl-CoA + Glycerol 3-phosphate => Coenzyme A + LPA(20:0/0:0); enzyme: Glycerol-3-phosphate acyltransferase 1, mitochondrial (GPAM)
3. LPA(20:0/0:0) + Osbondoyl-CoA => Coenzyme A + PA(20:0/22:5(4Z,7Z,10Z,13Z,16Z)); enzyme: 1-acyl-sn-glycerol-3-phosphate acyltransferase alpha (AGPAT1)
4. Water + PA(20:0/22:5(4Z,7Z,10Z,13Z,16Z)) => DG(20:0/22:5(4Z,7Z,10Z,13Z,16Z)/0:0) + Phosphate; enzyme: Phosphatidate phosphatase LPIN1 (LPIN1)
5. DG(20:0/22:5(4Z,7Z,10Z,13Z,16Z)/0:0) + Eicosapentaenoyl-CoA => Coenzyme A + TG(20:0/22:5(4Z,7Z,10Z,13Z,16Z)/20:5(5Z,8Z,11Z,14Z,17Z)); enzyme: Diacylglycerol O-acyltransferase 1 (DGAT1)

Linked pathways
Glycolysis via Dihydroxyacetone phosphate

Proteins
Glycerol-3-phosphate acyltransferase 1, mitochondrial (GPAM, Q9HCL2); Glycerol-3-phosphate dehydrogenase [NAD(+)], cytoplasmic (GPD1, P21695); 1-acyl-sn-glycerol-3-phosphate acyltransferase alpha (AGPAT1, Q99943); Diacylglycerol O-acyltransferase 1 (DGAT1, O75907); Phosphatidate phosphatase LPIN1 (LPIN1, Q14693)

Metabolites
Coenzyme A; DG(20:0/22:5(4Z,7Z,10Z,13Z,16Z)/0:0); Dihydroxyacetone phosphate; Eicosanoyl-CoA; Eicosapentaenoyl-CoA; Glycerol 3-phosphate; Hydrogen Ion; LPA(20:0/0:0); NAD; NADH; Osbondoyl-CoA; PA(20:0/22:5(4Z,7Z,10Z,13Z,16Z)); Phosphate; TG(20:0/22:5(4Z,7Z,10Z,13Z,16Z)/20:5(5Z,8Z,11Z,14Z,17Z)); Water

References
PMID 18238778, PMID 21873652, PMID 16214399, PMID 8944226, PMID 24549054, PMID 7772607, PMID 14702039, PMID 17974005

Pathway: De Novo Triacylglycerol Biosynthesis TG(20:0/22:5(4Z,7Z,10Z,13Z,16Z)/20:5(5Z,8Z,11Z,14Z,17Z)) (SMP0019337, PW020212)